Pathway: 2-Oxocarboxylic acid metabolism - Oceanobacillus kimchii
KEGG pathway okm01210
Organism: Oceanobacillus kimchii (Prokaryotes > Bacteria > Bacilli > Oceanobacillus)
Projected from a reference pathway through KEGG orthologs, so not all of it need apply to this organism.
Only part of this genome's gene assignments is listed here.
Class: Pathway map

2-Oxocarboxylic acids, also called 2-oxo acids and alpha-keto acids, are the most elementary set of metabolites that includes pyruvate (2-oxopropanoate), 2-oxobutanoate, oxaloacetate (2-oxosuccinate) and 2-oxoglutarate. This diagram illustrates the architecture of chain extension and modification reaction modules for 2-oxocarboxylic acids. The chain extension module RM001 is a tricarboxylic pathway where acetyl-CoA derived carbon is used to extend the chain length by one. The chain modification modules RM002 (including RM032) and RM033, together with a reductive amination step (RC00006 or RC00036), generate basic and branched-chain amino acids, respectively. The modification module RM030 is used in the biosynthesis of glucosinolates, a class of plant secondary metabolites, for conversion to oxime followed by addition of thio-glucose moiety. Furthermore, the chain extension from 2-oxoadipate to 2-oxosuberate is followed by coenzyme B biosynthesis in methonogenic archaea.

## Valine/isoleucine biosynthesis, pyruvate => valine / 2-oxobutanoate => isoleucine (module M00019, complete in this genome)
1) Pyruvate => (S)-2-Acetolactate. (S)-2-Acetolactate + CO2 <=> 2 Pyruvate (R00226, EC 2.2.1.6). Catalysed by acetolactate synthase I/III small subunit: ilvN (ACN6MR_13465).
2) (S)-2-Acetolactate <=> 3-Hydroxy-3-methyl-2-oxobutanoic acid (R05071, EC 1.1.1.86). Catalysed by ketol-acid reductoisomerase: ilvC (ACN6MR_13460).
3) 3-Hydroxy-3-methyl-2-oxobutanoic acid => (R)-2,3-Dihydroxy-3-methylbutanoate. (R)-2,3-Dihydroxy-3-methylbutanoate + NADP+ <=> 3-Hydroxy-3-methyl-2-oxobutanoic acid + NADPH + H+ (R04440, EC 1.1.1.86). Catalysed by ketol-acid reductoisomerase: ilvC.
  Alternative to steps 2-3: (S)-2-Acetolactate => (R)-2,3-Dihydroxy-3-methylbutanoate. (R)-2,3-Dihydroxy-3-methylbutanoate + NADP+ <=> (S)-2-Acetolactate + NADPH + H+ (R04439, EC 1.1.1.86). Catalysed by ketol-acid reductoisomerase: ilvC.
4) (R)-2,3-Dihydroxy-3-methylbutanoate => 3-Methyl-2-oxobutanoic acid. (R)-2,3-Dihydroxy-3-methylbutanoate <=> 3-Methyl-2-oxobutanoic acid + H2O (R04441, EC 4.2.1.9). Catalysed by dihydroxy-acid dehydratase: ilvD (ACN6MR_13475).
5) 3-Methyl-2-oxobutanoic acid <=> L-Valine. Reaction R01214.
6) New starting compound: 2-Oxobutanoate => (S)-2-Aceto-2-hydroxybutanoate. Pyruvate + 2-Oxobutanoate <=> (S)-2-Aceto-2-hydroxybutanoate + CO2 (R08648, EC 2.2.1.6). Catalysed by acetolactate synthase I/III small subunit: ilvN.
7) (S)-2-Aceto-2-hydroxybutanoate <=> (R)-3-Hydroxy-3-methyl-2-oxopentanoate (R05069, EC 1.1.1.86). Catalysed by ketol-acid reductoisomerase: ilvC.
8) (R)-3-Hydroxy-3-methyl-2-oxopentanoate => (R)-2,3-Dihydroxy-3-methylpentanoate. (R)-2,3-Dihydroxy-3-methylpentanoate + NADP+ <=> (R)-3-Hydroxy-3-methyl-2-oxopentanoate + NADPH + H+ (R05068, EC 1.1.1.86). Catalysed by ketol-acid reductoisomerase: ilvC.
9) (R)-2,3-Dihydroxy-3-methylpentanoate => (S)-3-Methyl-2-oxopentanoic acid. (R)-2,3-Dihydroxy-3-methylpentanoate <=> (S)-3-Methyl-2-oxopentanoic acid + H2O (R05070, EC 4.2.1.9). Catalysed by dihydroxy-acid dehydratase: ilvD.
10) (S)-3-Methyl-2-oxopentanoic acid <=> L-Isoleucine. Reaction R02199.

## Citrate cycle, first carbon oxidation, oxaloacetate => 2-oxoglutarate (module M00010, complete in this genome)
1) Oxaloacetate + Acetyl-CoA => Citrate. Citrate + CoA <=> Acetyl-CoA + H2O + Oxaloacetate (R00351, EC 2.3.3.1, 2.3.3.5). Catalysed by citrate synthase: mmgD (ACN6MR_11435); 2-methylcitrate synthase: citZ (ACN6MR_10910).
2) Citrate => Isocitrate. Citrate <=> cis-Aconitate + H2O (R01325, EC 4.2.1.3). Catalysed by aconitate hydratase A / 2-methylisocitrate dehydratase: acnA (ACN6MR_08370). Then: Isocitrate <=> cis-Aconitate + H2O (R01900, EC 4.2.1.3). Catalysed by aconitate hydratase A / 2-methylisocitrate dehydratase: acnA. Alternatively: Citrate <=> Isocitrate (R01324, EC 4.2.1.3). Catalysed by aconitate hydratase A / 2-methylisocitrate dehydratase: acnA.
3) Isocitrate => 2-Oxoglutarate. Isocitrate + NADP+ <=> Oxalosuccinate + NADPH + H+ (R01899, EC 1.1.1.42). Catalysed by isocitrate dehydrogenase: icd (ACN6MR_10905). Then: Oxalosuccinate <=> 2-Oxoglutarate + CO2 (R00268, EC 1.1.1.42). Catalysed by isocitrate dehydrogenase: icd. Alternatively: Isocitrate + NADP+ <=> 2-Oxoglutarate + CO2 + NADPH + H+ (R00267, EC 1.1.1.42). Catalysed by isocitrate dehydrogenase: icd.

## Leucine biosynthesis, 2-oxoisovalerate => 2-oxoisocaproate (module M00432, complete in this genome)
1) 3-Methyl-2-oxobutanoic acid + Acetyl-CoA => alpha-Isopropylmalate. Reaction R01213.
2) alpha-Isopropylmalate => (2R,3S)-3-Isopropylmalate. alpha-Isopropylmalate <=> 2-Isopropylmaleate + H2O (R03968, EC 4.2.1.33). Catalysed by 3-isopropylmalate/(R)-2-methylmalate dehydratase large subunit: leuC (ACN6MR_13445); 3-isopropylmalate/(R)-2-methylmalate dehydratase small subunit: leuD (ACN6MR_13440). Then: (2R,3S)-3-Isopropylmalate <=> 2-Isopropylmaleate + H2O (R04001, EC 4.2.1.33). Catalysed by 3-isopropylmalate/(R)-2-methylmalate dehydratase large subunit: leuC; 3-isopropylmalate/(R)-2-methylmalate dehydratase small subunit: leuD.
3) (2R,3S)-3-Isopropylmalate => 4-Methyl-2-oxopentanoate. (2R,3S)-3-Isopropylmalate + NAD+ <=> (2S)-2-Isopropyl-3-oxosuccinate + NADH + H+ (R04426, EC 1.1.1.85). Catalysed by 3-isopropylmalate dehydrogenase: leuB (ACN6MR_13450). Then: 4-Methyl-2-oxopentanoate + CO2 <=> (2S)-2-Isopropyl-3-oxosuccinate (R01652). Non-enzymatic.

## Isoleucine biosynthesis, pyruvate => 2-oxobutanoate (module M00535, partly present)
1) Pyruvate => (R)-2-Methylmalate. Reaction R07399.
2) (R)-2-Methylmalate => 2-Methylmaleate. (R)-2-Methylmalate <=> 2-Methylmaleate + H2O (R03896, EC 4.2.1.35). Catalysed by 3-isopropylmalate/(R)-2-methylmalate dehydratase large subunit: leuC; 3-isopropylmalate/(R)-2-methylmalate dehydratase small subunit: leuD.
3) 2-Methylmaleate => D-erythro-3-Methylmalate. 2-Methylmaleate + H2O <=> D-erythro-3-Methylmalate (R03898, EC 4.2.1.35). Catalysed by 3-isopropylmalate/(R)-2-methylmalate dehydratase large subunit: leuC; 3-isopropylmalate/(R)-2-methylmalate dehydratase small subunit: leuD.
4) D-erythro-3-Methylmalate => 2-Oxobutanoate. 2-Oxobutanoate + CO2 + NADH + H+ <=> D-erythro-3-Methylmalate + NAD+ (R00994, EC 1.1.1.85). Catalysed by 3-isopropylmalate dehydrogenase: leuB.

## Further reactions
  N-Acetyl-L-glutamate => N-Acetyl-L-glutamate 5-phosphate. ATP + N-Acetyl-L-glutamate <=> ADP + N-Acetyl-L-glutamate 5-phosphate (R02649, EC 2.7.2.8). Catalysed by acetylglutamate kinase: argB (ACN6MR_05155).
  N-Acetyl-L-glutamate 5-phosphate => N-Acetyl-L-glutamate 5-semialdehyde. N-Acetyl-L-glutamate 5-semialdehyde + Orthophosphate + NADP+ <=> N-Acetyl-L-glutamate 5-phosphate + NADPH + H+ (R03443, EC 1.2.1.38). Catalysed by N-acetyl-gamma-glutamyl-phosphate reductase: argC (ACN6MR_05145).
  4-Phospho-L-aspartate => L-Aspartate 4-semialdehyde. L-Aspartate 4-semialdehyde + Orthophosphate + NADP+ <=> 4-Phospho-L-aspartate + NADPH + H+ (R02291, EC 1.2.1.11). Catalysed by aspartate-semialdehyde dehydrogenase: asd (ACN6MR_07975).
  L-Aspartate 4-semialdehyde => L-2,4-Diaminobutanoate. L-Glutamate + L-Aspartate 4-semialdehyde <=> 2-Oxoglutarate + L-2,4-Diaminobutanoate (R06977, EC 2.6.1.76). Catalysed by diaminobutyrate-2-oxoglutarate transaminase: ectB (ACN6MR_01725).
  Links 2-Oxoglutarate + L-Phenylalanine and L-Glutamate + Phenylpyruvate. L-Phenylalanine + 2-Oxoglutarate <=> Phenylpyruvate + L-Glutamate (R00694, EC 2.6.1.1). Catalysed by aspartate aminotransferase: ACN6MR_08790.
  Links 2-Oxoglutarate + L-Tyrosine and L-Glutamate + 3-(4-Hydroxyphenyl)pyruvate. L-Tyrosine + 2-Oxoglutarate <=> 3-(4-Hydroxyphenyl)pyruvate + L-Glutamate (R00734, EC 2.6.1.1). Catalysed by aspartate aminotransferase: ACN6MR_08790.
  2-Oxoglutarate => Succinyl-CoA. 2-Oxoglutarate + CoA + NAD+ <=> Succinyl-CoA + CO2 + NADH + H+ (R08549, EC 1.2.1.105). Catalysed by dihydrolipoyl dehydrogenase: lpdA (ACN6MR_07025), lpdA (ACN6MR_09320), lpdA (ACN6MR_20990); 2-oxoglutarate dehydrogenase E2 component (dihydrolipoamide succinyltransferase): odhB (ACN6MR_05220).
  2-Oxoadipate => Glutaryl-CoA. 2-Oxoadipate + CoA + NAD+ <=> Glutaryl-CoA + CO2 + NADH + H+ (R01933, EC 1.2.1.-). Catalysed by dihydrolipoyl dehydrogenase: lpdA; 2-oxoglutarate dehydrogenase E2 component (dihydrolipoamide succinyltransferase): odhB.
  Pyruvate => Acetyl-CoA. Pyruvate + CoA + NAD+ <=> Acetyl-CoA + CO2 + NADH + H+ (R00209, EC 1.2.1.104). Catalysed by pyruvate dehydrogenase E1 component subunit alpha: pdhA (ACN6MR_07010); dihydrolipoyl dehydrogenase: lpdA.
  3-Methyl-2-oxobutanoic acid => 2-Methylpropanoyl-CoA. 3-Methyl-2-oxobutanoic acid + CoA + NAD+ <=> 2-Methylpropanoyl-CoA + CO2 + NADH + H+ (R01210, EC 1.2.1.25). Catalysed by dihydrolipoyl dehydrogenase: lpdA.
  (S)-3-Methyl-2-oxopentanoic acid => (S)-2-Methylbutanoyl-CoA. (S)-3-Methyl-2-oxopentanoic acid + CoA + NAD+ <=> (S)-2-Methylbutanoyl-CoA + CO2 + NADH + H+ (R03171, EC 1.2.1.25). Catalysed by dihydrolipoyl dehydrogenase: lpdA.
  Oxaloacetate <=> L-Aspartate. L-Aspartate + 2-Oxoglutarate <=> Oxaloacetate + L-Glutamate (R00355, EC 2.6.1.1). Catalysed by aspartate aminotransferase: ACN6MR_08790.
  alpha-Isopropylmalate => (2R,3S)-3-Isopropylmalate. (2R,3S)-3-Isopropylmalate <=> alpha-Isopropylmalate (R10170, EC 4.2.1.33). Catalysed by 3-isopropylmalate/(R)-2-methylmalate dehydratase large subunit: leuC; 3-isopropylmalate/(R)-2-methylmalate dehydratase small subunit: leuD.
  (2R,3S)-3-Isopropylmalate => 4-Methyl-2-oxopentanoate. (2R,3S)-3-Isopropylmalate + NAD+ <=> 4-Methyl-2-oxopentanoate + CO2 + NADH + H+ (R10052, EC 1.1.1.85). Catalysed by 3-isopropylmalate dehydrogenase: leuB.
  4-Methyl-2-oxopentanoate => 3-Methylbutanoyl-CoA. 4-Methyl-2-oxopentanoate + CoA + NAD+ <=> 3-Methylbutanoyl-CoA + CO2 + NADH + H+ (R01651, EC 1.2.1.25). Catalysed by dihydrolipoyl dehydrogenase: lpdA.
  2-(2'-Methylthio)ethylmalic acid <=> 3-(2'-Methylthio)ethylmalic acid (R08620, EC 4.2.1.170). Catalysed by 3-isopropylmalate/(R)-2-methylmalate dehydratase large subunit: leuC.
  2-(3'-Methylthio)propylmalic acid <=> 3-(3'-Methylthio)propylmalic acid (R08624, EC 4.2.1.170). Catalysed by 3-isopropylmalate/(R)-2-methylmalate dehydratase large subunit: leuC.
  2-(4'-Methylthio)butylmalic acid <=> 3-(4'-Methylthio)butylmalic acid (R08628, EC 4.2.1.170). Catalysed by 3-isopropylmalate/(R)-2-methylmalate dehydratase large subunit: leuC.
  2-(5'-Methylthio)pentylmalic acid <=> 3-(5'-Methylthio)pentylmalic acid (R08634, EC 4.2.1.170). Catalysed by 3-isopropylmalate/(R)-2-methylmalate dehydratase large subunit: leuC.
  2-(6'-Methylthio)hexylmalic acid <=> 3-(6'-Methylthio)hexylmalic acid (R08641, EC 4.2.1.170). Catalysed by 3-isopropylmalate/(R)-2-methylmalate dehydratase large subunit: leuC.
  2-(7'-Methylthio)heptylmalic acid <=> 3-(7'-Methylthio)heptylmalic acid (R08645, EC 4.2.1.170). Catalysed by 3-isopropylmalate/(R)-2-methylmalate dehydratase large subunit: leuC.

## Modules complete in this genome
  Valine/isoleucine biosynthesis, pyruvate => valine / 2-oxobutanoate => isoleucine (M00019)
  Ectoine biosynthesis, aspartate => ectoine (M00033)
  Citrate cycle, first carbon oxidation, oxaloacetate => 2-oxoglutarate (M00010)
  Citrate cycle, second carbon oxidation, 2-oxoglutarate => oxaloacetate (M00011)
  Leucine biosynthesis, 2-oxoisovalerate => 2-oxoisocaproate (M00432)
